model (SysBioInra/RBApy): Arginine and proline metabolism
Organism: Arabidopsis thaliana
27 reactions and 29 genes.

- S-Adenosyl-L-methionine -> S-Adenosylmethioninamine + CO2_c in the cytosol. adenosylmethionine decarboxylase family protein (EC 4.1.1.50), encoded by SAMDC [AT3G02470] or AT3G25570 or AT5G15950 or BUD2 [AT5G18930].
- 4-Guanidinobutanal + CO2_c <-> 2-Oxoarginine in the cytosol. 2,3-biphosphoglycerate-independent phosphoglycerate mutase family protein / phosphoglyceromutase family protein (EC 4.1.1.-), encoded by AT4G09520.
- 2 ATP_c + NH3_c + CO2_c + H2O_c <-> 2 ADP_c + Orthophosphate_c + Carbamoyl phosphate in the cytosol. Carbon-dioxide:ammonia ligase (EC 6.3.4.16), encoded by CARB [AT1G29900].
- Carbamoyl phosphate + L-Ornithine_c <-> Orthophosphate_c + L-Citrulline_c in the cytosol. ornithine carbamoyltransferase, chloroplast / ornithine transcarbamylase / OTCase (OTC) (EC 2.1.3.3), encoded by OTC [AT1G75330].
- ATP_c + L-Citrulline_c + L-Aspartate_c <-> AMP_c + Pyrophosphate_c + N-(L-Arginino)succinate in the cytosol. arginosuccinate synthase family (EC 6.3.4.5), encoded by AT4G24830.
- ATP_c + L-Arginine + tRNA(Arg)_c <-> AMP_c + Pyrophosphate_c + L-Arginyl-tRNA(Arg)_c in the cytosol. arginyl-tRNA synthetase, putative / arginine--tRNA ligase, putative (EC 6.1.1.19), no gene assigned.
- N-(L-Arginino)succinate <-> Fumarate + L-Arginine in the cytosol. argininosuccinate lyase (AtArgH) (EC 4.3.2.1), encoded by AT5G10920.
- L-Arginine + H2O_c <-> L-Ornithine_c + Urea in the cytosol. arginase, putative (EC 3.5.3.1), encoded by ARGAH1 [AT4G08900].
- L-Ornithine_c + 2-Oxoglutarate_c <-> L-Glutamate 5-semialdehyde + L-Glutamate_c in the cytosol. ornithine--oxo-acid aminotransferase (ornithine aminotransferase/ornithine ketoacid aminotransferase), putative (EC 2.6.1.13), no gene assigned.
- L-Glutamate 5-semialdehyde + NAD+ + H2O_c <-> L-Glutamate_c + NADH + H+_c in the cytosol. L-Glutamate 5-semialdehyde:NAD+ oxidoreductase (EC 1.5.1.12), encoded by NF.
- L-Glutamate_c + NAD+ + H2O_c <-> 2-Oxoglutarate_c + NH3_c + NADH + H+_c in the cytosol. glutamate dehydrogenase, putative (EC 1.4.1.2, 1.4.1.3), encoded by GDH3 [AT3G03910] or GDH2 [AT5G07440] or GDH1 [AT5G18170].
- L-Proline + 2-Oxoglutarate_c + Oxygen_c -> trans-4-Hydroxy-L-proline + Succinate_c + CO2_c in the cytosol. oxidoreductase, 2OG-Fe(II) oxygenase family protein (EC 1.14.11.2), encoded by AT3G28480.
- L-erythro-4-Hydroxyglutamate + 2-Oxoglutarate_c -> D-4-Hydroxy-2-oxoglutarate + L-Glutamate_c in the cytosol. aspartate aminotransferase, cytoplasmic isozyme 2 / transaminase A (ASP4) (EC 2.6.1.23), no gene assigned.
- L-Proline + NAD+ <-> (S)-1-Pyrroline-5-carboxylate + NADH + H+_c in the cytosol. pyrroline-5-carboxylate reductase (EC 1.5.1.2), encoded by P5CR [AT5G14800].
- L-1-Pyrroline-3-hydroxy-5-carboxylate + NADH + H+_c -> trans-4-Hydroxy-L-proline + NAD+ in the cytosol. pyrroline-5-carboxylate reductase (EC 1.5.1.2), encoded by P5CR [AT5G14800].
- L-Glutamate 5-semialdehyde <-> (S)-1-Pyrroline-5-carboxylate in the cytosol. non enzymatic reaction, encoded by NF.
- Putrescine + Oxygen_c + H2O_c <-> 4-Aminobutanal + NH3_c + H2O2 in the cytosol. copper amine oxidase, putative (EC 1.4.3.10, 1.4.3.22), no gene assigned.
- 4-Aminobutanal + NADP+ + H2O_c -> 4-Aminobutanoate + NADPH in the cytosol. aldehyde dehydrogenase, mitochondrial (ALDH3) (EC 1.2.1.3), encoded by ALDH2B7 [AT1G23800] or ALDH7B4 [AT1G54100] or ALDH2B4 [AT3G48000] or ALDH3I1 [AT4G34240].
- L-Arginine -> Agmatine + CO2_c in the cytosol. arginine decarboxylase 1 (SPE1) (ARGDC) (EC 4.1.1.19), encoded by ADC1 [AT2G16500] or ADC2 [AT4G34710].
- S-Adenosylmethioninamine + Putrescine -> 5'-Methylthioadenosine + Spermidine in the cytosol. spermidine synthase 1 (SPDSYN1) / putrescine aminopropyltransferase 1 (EC 2.5.1.16), encoded by SPDS1 [AT1G23820] or SPDS2 [AT1G70310].
- L-Glutamate_m + NAD+ + H2O_m <-> 2-Oxoglutarate_m + NH3_m + NADH + H+_m in the mitochondrion. glutamate dehydrogenase, putative, mitochondrial (EC 1.4.1.2, 1.4.1.4), encoded by AT1G51720.
- Carbamoyl phosphate + L-Ornithine_m <-> Orthophosphate_m + L-Citrulline_m in the mitochondrion. ornithine carbamoyltransferase, chloroplast / ornithine transcarbamylase / OTCase (OTC) (EC 2.1.3.3), encoded by OTC [AT1G75330].
- N4-Acetylaminobutanal + NAD+ + H2O_c -> 4-Acetamidobutanoate + NADH + H+_c in the cytosol. aldehyde dehydrogenase, mitochondrial (ALDH3) (EC 1.2.1.3), encoded by ALDH2B7 [AT1G23800] or ALDH7B4 [AT1G54100] or ALDH2B4 [AT3G48000] or ALDH3I1 [AT4G34240].
- 2 ATP_p + NH3_p + CO2_p + H2O_p <-> 2 ADP_p + Orthophosphate_p + Carbamoyl phosphate in the plastid. Carbon-dioxide:ammonia ligase (EC 6.3.4.16), encoded by CARB [AT1G29900].
- Carbamoyl phosphate + L-Ornithine_p <-> Orthophosphate_p + L-Citrulline_p in the plastid. ornithine carbamoyltransferase, chloroplast / ornithine transcarbamylase / OTCase (OTC) (EC 2.1.3.3), encoded by OTC [AT1G75330].
- Peptide + H2O_c -> L-Proline + Peptide in the cytosol. proline iminopeptidase (EC 3.4.11.5), encoded by PIP [AT2G14260] or LAP1 [AT2G24200] or AT4G30910.
- ATP_c + L-Proline + tRNA(Pro)_c -> AMP_c + Pyrophosphate_c + L-Prolyl-tRNA(Pro)_c in the cytosol. tRNA synthetase class II (G, H, P and S) family protein (EC 6.1.1.15), encoded by OVA6 [AT5G52520].